1290427.3 (emmamglass/PATHGENN): Arginine and proline metabolism
Organism: Rickettsia prowazekii str. NMRC Madrid E
3 reactions and 4 genes.
The model file names no subsystems; reactions are grouped by the subsystem or pathway that their identifiers have in BiGG, VMH, KEGG or MetaCyc, so a group may be only a fragment of its pathway.
The model names genes by KEGG entries, such as ecf:ECH74115_1940. These are probably homologs, not this organism's own genes.

- gamma-Glutamyl-GABA + H2O <=> GABA + L-Glutamate in the cytosol. 4-(Glutamylamino)butanoate amidohydrolase (EC 3.5.1.94), encoded by ecf:ECH74115_1940.
- (2S,4R)-2-amino-4-hydroxypentanedioate + 2-Oxoglutarate <=> (2R)-2-hydroxy-4-oxopentanedioate + L-Glutamate in the cytosol. L-erythro-4-Hydroxyglutamate:2-oxoglutarate aminotransferase (EC 2.6.1.1, 2.6.1.23), encoded by rpr:RP091.
- 4-Guanidinobutanamide + H2O => 4-Guanidinobutanoate + NH3 in the cytosol. 4-Guanidinobutanamide amidohydrolase (EC 3.5.1.4), encoded by vei:Veis_0353 or lagg:B0E33_10030.